Pantoea.dispersa_9_model (LanCong07/maize): Cofactor and Prosthetic Group Biosynthesis
Organism: Pantoea dispersa
33 reactions and 11 genes.
The model file names no subsystems; reactions are grouped by the subsystem or pathway that their identifiers have in BiGG, VMH, KEGG or MetaCyc, so a group may be only a fragment of its pathway.

1. 4-Hydroxy-L-threonine kinase, EC 2.7.1
   4-Hydroxy-L-threonine + ATP => ADP + H+ + O-Phospho-4-hydroxy-L-threonine  (cytosol)

2. O-Phospho-4-hydroxy-L-threonine:2-oxoglutarate aminotransferase, EC 2.6.1.52
   L-Glutamate + 2-Oxo-3-hydroxy-4-phosphobutanoate <=> 2-Oxoglutarate + O-Phospho-4-hydroxy-L-threonine  (cytosol)

3. 4-amino-2-methyl-5-phosphomethylpyrimidine synthetase
   5-amino-1-(5-phospho-D-ribosyl)imidazole + H2O + Nicotinamide adenine dinucleotide => 4-Amino-2-methyl-5-phosphomethylpyrimidine + 2 Formate + 3 H+ + Nicotinamide adenine dinucleotide - reduced  (cytosol)
   Genes: bin2_fa_40

4. Phosphomethylpyrimidine kinase, EC 2.7.4.7
   4-Amino-2-methyl-5-phosphomethylpyrimidine + ATP => 2-Methyl-4-amino-5-hydroxymethylpyrimidine diphosphate + ADP  (cytosol)

5. Thiamine-phosphate diphosphorylase, EC 2.5.1.3
   2-Methyl-4-amino-5-hydroxymethylpyrimidine diphosphate + 4-Methyl-5-(2-phosphoethyl)-thiazole + H+ => Diphosphate + Thiamin monophosphate  (cytosol)

6. Thiamine-phosphate kinase, EC 2.7.4.16
   ATP + Thiamin monophosphate => ADP + Thiamine diphosphate  (cytosol)

7. 2 3 dihydroxybenzoylserine hydrolase
   2,3-dihydroxybenzoylserine + H2O => 2,3-Dihydroxybenzoate + L-Serine  (cytosol)

8. 2,3-dihydroxybenzoate adenylate synthase, EC 2.7.7.58
   2,3-Dihydroxybenzoate + ATP + H+ => (2,3-Dihydroxybenzoyl)adenylate + Diphosphate  (cytosol)

9. Enterochelin synthase
   3 (2,3-Dihydroxybenzoyl)adenylate + 3 L-seryl-AMP => 6 AMP + Enterochelin + 10 H+  (cytosol)

10. (L-seryl)adenylate synthase
   ATP + H+ + L-Serine <=> Diphosphate + L-seryl-AMP  (cytosol)
   Genes: bin2_fa_122

11. 1-deoxy-D-xylulose 5-phosphate synthase, EC 2.2.1.7
   Glyceraldehyde 3-phosphate + H+ + Pyruvate => CO2 + 1-deoxy-D-xylulose 5-phosphate  (cytosol)

12. Erythrose 4-phosphate dehydrogenase, EC 1.2.1.72
   D-Erythrose 4-phosphate + H2O + Nicotinamide adenine dinucleotide <=> 4-Phospho-D-erythronate + 2 H+ + Nicotinamide adenine dinucleotide - reduced  (cytosol)
   Genes: bin2_fa_109

13. Erythronate 4-phosphate (4per) dehydrogenase, EC 1.1.1.290
   4-Phospho-D-erythronate + Nicotinamide adenine dinucleotide <=> H+ + Nicotinamide adenine dinucleotide - reduced + 2-Oxo-3-hydroxy-4-phosphobutanoate  (cytosol)
   Genes: bin2_fa_46

14. FMN reductase, EC 1.5.1.-, 1.5.1.38, 1.5.1.39
   FMN C17H19N4O9P + H+ + Nicotinamide adenine dinucleotide phosphate - reduced => Reduced FMN + Nicotinamide adenine dinucleotide phosphate  (cytosol)

15. Glutathione oxidoreductase, EC 1.8.1.7
   Oxidized glutathione + H+ + Nicotinamide adenine dinucleotide phosphate - reduced <=> 2 Reduced glutathione + Nicotinamide adenine dinucleotide phosphate  (cytosol)
   Genes: bin2_fa_22

16. Glutathione hydralase (periplasmic), EC 3.4.19.13
   Reduced glutathione + H2O => Cys Gly + L-Glutamate  (periplasm)
   Genes: bin2_fa_9

17. Isopentenyl-diphosphate D-isomerase, EC 5.3.3.2
   Isopentenyl diphosphate <=> Dimethylallyl diphosphate  (cytosol)

18. Dimethylallyltranstransferase, EC 2.5.1.1
   Dimethylallyl diphosphate + Isopentenyl diphosphate => Geranyl diphosphate + Diphosphate  (cytosol)

19. Geranyltranstransferase, EC 2.5.1.10
   Geranyl diphosphate + Isopentenyl diphosphate => Farnesyl diphosphate + Diphosphate  (cytosol)

20. Octaprenyl pyrophosphate synthase, EC 2.5.1.90
   Farnesyl diphosphate + 5 Isopentenyl diphosphate => All-trans-Octaprenyl diphosphate + 5 Diphosphate  (cytosol)

21. 1,4-dihydroxy-2-naphthoate octaprenyltransferase
   1,4-Dihydroxy-2-naphthoate + All-trans-Octaprenyl diphosphate => 2-Demethylmenaquinone 8 + CO2 + H+ + Diphosphate  (cytosol)

22. NAD nucleosidase, EC 3.2.2.5, 3.2.2.6, 3.5.1.-
   H2O + Nicotinamide adenine dinucleotide => ADPribose + H+ + Nicotinamide  (cytosol)

23. Naphthoate synthase, EC 4.1.3.36
   O-Succinylbenzoyl-CoA => Coenzyme A + 1,4-Dihydroxy-2-naphthoate  (cytosol)

24. Phosphopantothenate-cysteine ligase, EC 6.3.2.5
   D-4'-Phosphopantothenate + CTP + L-Cysteine => N-((R)-4-Phosphopantothenoyl)-L-cysteine + CMP + H+ + Diphosphate  (cytosol)
   Genes: bin2_fa_74

25. Phosphopantothenoylcysteine decarboxylase, EC 4.1.1.36
   N-((R)-4-Phosphopantothenoyl)-L-cysteine + H+ => CO2 + Pantetheine 4'-phosphate  (cytosol)
   Genes: bin2_fa_74

26. Pantetheine-phosphate adenylyltransferase, EC 2.7.7.3
   ATP + H+ + Pantetheine 4'-phosphate => Dephospho-CoA + Diphosphate  (cytosol)

27. Pyridoxal 5-phosphate synthase, EC 4.3.3.6
   Glyceraldehyde 3-phosphate + L-Glutamine + D-Ribulose 5-phosphate <=> L-Glutamate + 3 H2O + H+ + Phosphate + Pyridoxal 5'-phosphate  (cytosol)

28. Glutamyl-tRNA synthetase, EC 6.1.1.17, 6.1.1.24
   ATP + L-Glutamate + TRNA (Glu) => AMP + L-Glutamyl-tRNA(Glu) + Diphosphate  (cytosol)
   Genes: bin2_fa_84

29. Glutamyl-tRNA reductase, EC 1.2.1.70
   L-Glutamyl-tRNA(Glu) + H+ + Nicotinamide adenine dinucleotide phosphate - reduced => L-Glutamate 1-semialdehyde + Nicotinamide adenine dinucleotide phosphate + TRNA (Glu)  (cytosol)

30. Glutamate-1-semialdehyde aminotransferase, EC 5.4.3.8
   L-Glutamate 1-semialdehyde <=> 5-Amino-4-oxopentanoate  (cytosol)
   Genes: bin2_fa_39

31. GSEALD
   L-Glutamate 1-semialdehyde + H2O + Nicotinamide adenine dinucleotide phosphate => L-Glutamate + 2 H+ + Nicotinamide adenine dinucleotide phosphate - reduced  (cytosol)

32. Ribosylnicotinamide kinase, EC 2.7.1.22
   ATP + N Ribosylnicotinamide => ADP + H+ + NMN  (cytosol)
   Genes: bin2_fa_130

33. Nicotinamide-nucleotide adenylyltransferase, EC 2.7.7.1, 2.7.7.18
   ATP + H+ + NMN => Nicotinamide adenine dinucleotide + Diphosphate  (cytosol)
   Genes: bin2_fa_130 or bin2_fa_137

Genes: bin2_fa_40, bin2_fa_109, bin2_fa_39, bin2_fa_84, bin2_fa_22, bin2_fa_9, bin2_fa_130, bin2_fa_137, bin2_fa_46, bin2_fa_74, bin2_fa_122